SRR9205966.asm1 (Gibbons-Lab/2021_microbiome_course_data): Pyruvate metabolism
Organism: an organism or community that the file does not name
20 reactions and 24 genes.
The model file names no subsystems; reactions are grouped by the subsystem or pathway that their identifiers have in BiGG, VMH, KEGG or MetaCyc, so a group may be only a fragment of its pathway.

reaction | equation | compartment | EC | gene rule | PMID
AADb | Acetate + ATP <-> Acetyl-adenylate + Diphosphate | cytosol | - | k141_1_140 | -
AADa | Acetyl-adenylate + CoA <-> Acetyl-CoA + AMP | cytosol | - | k141_1_140 | -
Acetaldehyde dehydrogenase (acetylating) | Acetaldehyde + CoA + NAD+ <-> Acetyl-CoA + H+ + NADH | cytosol | 1.2.1.10 | k141_1_54 or k141_55_27 | -
Phosphotransacetylase | Acetyl-CoA + Phosphate <-> Acetyl phosphate + CoA | cytosol | 2.3.1.8 | k141_12_60 or k141_30_40 | -
Acetate kinase | Acetate + ATP <-> Acetyl phosphate + ADP | cytosol | 2.7.2.1, 2.7.2.15 | k141_12_61 or k141_47_37 | -
Succinyl-CoA:acetate CoA transferase | Acetate + Succinyl-CoA <-> Acetyl-CoA + Succinate | cytosol | 2.8.3.18 | k141_69_32 | -
Acetyl-CoA synthetase | Acetate + ATP + CoA -> Acetyl-CoA + AMP + Diphosphate | cytosol | 6.2.1.1 | k141_1_140 | -
Aldose reductase (acetol) | Acetol cytosol + H+ + NADPH -> (S)-Propane-1,2-diol + NADP+ | cytosol | - | k141_43_95 or k141_75_11 | -
Sodium transport out via ABC system | ATP [cytosol] + H2O [cytosol] + Sodium [cytosol] -> ADP [cytosol] + H+ [cytosol] + Sodium [extracellular space] + Phosphate [cytosol] | several | 3.6.3.15, 3.6.3.7 | k141_43_114 or (k141_69_62 and k141_69_63) | -
Oxaloacetate decarboxylase | H+ + Oxaloacetate -> CO2 + Pyruvate | cytosol | 1.1.1.38, 1.1.1.40, 4.1.1.3 | k141_30_40 or (k141_49_101 and k141_49_39) | -
D3AIBT | D-3-Amino-isobutanoate + Pyruvate <-> 2-Methyl-3-oxopropanoate + L-Alanine | cytosol | - | - | -
D-lactate dehydrogenase | D-Lactate + NAD+ <-> H+ + NADH + Pyruvate | cytosol | 1.1.1.28 | k141_75_14 | -
Pyruvate formate lyase | CoA + Pyruvate -> Acetyl-CoA + Formate | cytosol | 2.3.1.54 | k141_51_17 or k141_51_18 or k141_64_108 or (k141_51_17 and k141_51_18) or (k141_51_18 and k141_64_109) or (k141_64_108 and k141_64_109) | -
Pyruvate flavodoxin oxidoreductase | CoA + Flavodoxin (oxidized) - obsolete + H+ + Pyruvate -> Acetyl-CoA + CO2 + Flavodoxin (reduced) - obsolete | cytosol | 1.2.7.-, 1.2.7.1 | k141_12_28 | -
Oxaloacetate decarboxylase sodium pump | H+ [cytosol] + 2 Sodium [cytosol] + Oxaloacetate [cytosol] -> CO2 [cytosol] + 2 Sodium [periplasm] + Pyruvate [cytosol] | several | - | k141_49_101 and k141_49_39 | -
Alcohol dehydrogenase  reverse rxn  acetaldehyde   ethanol | Acetaldehyde + H+ + NADH <-> Ethanol + NAD+ | cytosol | 1.1.1.1, 1.1.1.71 | k141_55_27 | -
Alcohol dehydrogenase (ethanol) | Ethanol + NAD+ <-> Acetaldehyde + H+ + NADH | cytosol | 1.1.1.1, 1.1.1.71 | k141_1_54 or k141_55_27 | -
D-Lactaldehyde NAD+ oxidoreductase (glutathione-formylating) | Reduced glutathione + D-Lactaldehyde + NAD+ <-> H+ + (R)-S-Lactoylglutathione + NADH | cytosol | - | - | -
MLG | Reduced glutathione + H+ + Methylglyoxal -> S-lactoyl-glutathione | cytosol | - | k141_24_25 or k141_73_57 | -
SLGH | H2O + S-lactoyl-glutathione -> Reduced glutathione + 2 H+ + D-Lactate | cytosol | - | k141_42_25 | -

Genes: k141_1_140, k141_1_54, k141_55_27, k141_12_61, k141_47_37, k141_43_95, k141_75_11, k141_75_14, k141_24_25, k141_73_57, k141_43_114, k141_69_62, k141_69_63, k141_30_40, k141_49_101, k141_49_39, k141_51_17, k141_51_18, k141_64_108, k141_64_109, k141_12_28, k141_12_60, k141_42_25, k141_69_32